One subsystem of Gut microbiome atlas model msp_1325, a genome-scale metabolic model of Megasphaera micronuciformis (metagenomic species pangenome msp_1325): 15 reactions.
The model file names no subsystems; reactions are grouped by the subsystem or pathway that their identifiers have in BiGG, VMH, KEGG or MetaCyc, so a group may be only a fragment of its pathway.

reaction | equation | compartment | EC | gene rule | PMID
GTP 7,8-8,9-dihydrolase | H2O + GTP → Formamidopyrimidine nucleoside triphosphate | cytosol | 3.5.4.16 | - | -
Formamidopyrimidine nucleoside triphosphate 7,8-8,9-dihydrolase | H2O + Formamidopyrimidine nucleoside triphosphate ⇌ Formate + H+ + 2,5-Diaminopyrimidine nucleoside triphosphate | cytosol | 3.5.4.16 | - | -
GTP 7,8-8,9-dihydrolase | 2,5-Diaminopyrimidine nucleoside triphosphate ⇌ 2,5-Diamino-6-(5'-triphosphoryl-3',4'-trihydroxy-2'-oxopentyl)- amino-4-oxopyrimidine | cytosol | 3.5.4.16, 6.-.-.- | - | -
2-Amino-4-hydroxy-6-(erythro-1,2,3-trihydroxypropyl) | 2,5-Diamino-6-(5'-triphosphoryl-3',4'-trihydroxy-2'-oxopentyl)- amino-4-oxopyrimidine → H2O + 7,8-Dihydroneopterin 3'-triphosphate | cytosol | 3.5.4.16 | - | -
2-Amino-4-hydroxy-6-(erythro-1,2,3-trihydroxypropyl) | 7,8-Dihydroneopterin 3'-triphosphate ⇌ H+ + Triphosphate + 6-Pyruvoyltetrahydropterin | cytosol | 4.2.3.12 | - | -
2-Amino-4-hydroxy-6-(erythro-1,2,3-trihydroxypropyl) | 3 H2O + 7,8-Dihydroneopterin 3'-triphosphate → 3 Phosphate + 3 H+ + Dihydroneopterin | cytosol | 3.1.3.1 | - | -
2-Amino-4-hydroxy-6-(D-erythro-1,2,3-trihydroxypropyl)-7,8- | Dihydroneopterin ⇌ Glycolaldehyde + 6-hydroxymethyl dihydropterin | cytosol | 4.1.2.25 | - | -
2-Amino-4-hydroxy-6-hydroxymethyl-7,8-dihydropteridine:4- | ABEE + 6-hydroxymethyl dihydropterin → H2O + Dihydropteroate | cytosol | 2.5.1.15 | - | -
7,8-dihydropteroate:L-glutamate ligase (ADP-forming) | ATP + L-Glutamate + Dihydropteroate → ADP + Phosphate + H+ + Dihydrofolate | cytosol | 6.3.2.12, 6.3.2.17 | - | -
ATP:2-amino-4-hydroxy-6-hydroxymethyl-7,8-dihydropteridine | ATP + 6-hydroxymethyl dihydropterin → AMP + 2-Amino-4-hydroxy-6-hydroxymethyl-7-8-dihydropteridinediphosphate | cytosol | 2.7.6.3 | - | -
2-Amino-4-hydroxy-6-hydroxymethyl-7,8-dihydropteridine- | ABEE + 2-Amino-4-hydroxy-6-hydroxymethyl-7-8-dihydropteridinediphosphate → PPi + Dihydropteroate | cytosol | 2.5.1.15 | - | -
Dihydroneopterin triphosphate pyrophosphatase | H2O + 7,8-Dihydroneopterin 3'-triphosphate → PPi + Dihydroneopterin phosphate | cytosol | 3.6.1.- | - | -
Tetrahydrofolate:L-glutamate gamma-ligase (ADP-forming) | ATP + L-Glutamate + Tetrahydrofolate → ADP + Phosphate + H+ + THF-L-glutamate | cytosol | 6.3.2.17 | - | -
NADH:6,7-dihydropteridine oxidoreductase | NADH + H+ + Dihydrobiopterin → NAD + Tetrahydrobiopterin | cytosol | 1.5.1.34 | - | -
NADPH:6,7-dihydropteridine oxidoreductase | NADPH + H+ + Dihydrobiopterin → NADP + Tetrahydrobiopterin | cytosol | 1.5.1.34 | - | -

Subsystem: Folate biosynthesis